Glycine and Serine Metabolism in Streptomyces tsukubensis NRRL18488
Subsystem of EMBL GEMs Streptomyces tsukubensis NRRL18488, a genome-scale metabolic model of Streptomyces tsukubensis NRRL18488. It holds 10 reactions and 17 genes.
The model file names no subsystems; reactions are grouped by the subsystem or pathway that their identifiers have in BiGG, VMH, KEGG or MetaCyc, so a group may be only a fragment of its pathway.

1. D-serine dehydrogenase (DSERDHr)
   Nicotinamide adenine dinucleotide phosphate + D-Serine ⇌ 2-Aminomalonate semialdehyde + H+ + Nicotinamide adenine dinucleotide phosphate - reduced  (cytosol)
   Genes: WP_078902191.1

2. L-serine dehydrogenase (LSERDHr), EC 1.1.1.276
   Nicotinamide adenine dinucleotide phosphate + L-Serine ⇌ 2-Aminomalonate semialdehyde + H+ + Nicotinamide adenine dinucleotide phosphate - reduced  (cytosol)
   Genes: WP_078902191.1

3. Glycerate kinase (GLYCK2), EC 2.7.1.31
   ATP + (R)-Glycerate → D-Glycerate 2-phosphate + ADP + H+  (cytosol)
   Genes: B7R87_RS07195

4. Phosphoglycerate dehydrogenase (PGCD), EC 1.1.1.95
   3-Phospho-D-glycerate + Nicotinamide adenine dinucleotide → 3-Phosphohydroxypyruvate + H+ + Nicotinamide adenine dinucleotide - reduced  (cytosol)
   Genes: serA or B7R87_RS09335 or B7R87_RS03905 or B7R87_RS01200

5. Phosphoserine transaminase (PSERT), EC 2.6.1.52
   3-Phosphohydroxypyruvate + L-Glutamate → 2-Oxoglutarate + O-Phospho-L-serine  (cytosol)
   Genes: serC

6. Phosphoserine phosphatase (L-serine) (PSP_L), EC 3.1.3.3
   H2O + O-Phospho-L-serine → Phosphate + L-Serine  (cytosol)
   Genes: WP_006347655.1 or WP_006347754.1 or WP_078902412.1

7. Glycine hydroxymethyltransferase, reversible (GHMT2r), EC 2.1.2.1
   L-Serine + 5,6,7,8-Tetrahydrofolate ⇌ Glycine + H2O + 5,10-Methylenetetrahydrofolate  (cytosol)
   Genes: glyA or B7R87_RS23280 or B7R87_RS20705

8. Glycine C-acetyltransferase (GLYAT), EC 2.3.1.37
   Acetyl-CoA + Glycine ⇌ L-2-Amino-3-oxobutanoate + Coenzyme A  (cytosol)
   Genes: B7R87_RS00775

9. L-serine deaminase (SERD_L), EC 4.3.1.19
   L-Serine → Ammonium + Pyruvate  (cytosol)
   Genes: B7R87_RS24120 or ilvA

10. L-threonine dehydrogenase (THRD), EC 1.1.1.103
   Nicotinamide adenine dinucleotide + L-Threonine → L-2-Amino-3-oxobutanoate + H+ + Nicotinamide adenine dinucleotide - reduced  (cytosol)
   Genes: tdh

Genes: WP_078902191.1, glyA, B7R87_RS23280, B7R87_RS20705, B7R87_RS00775, B7R87_RS07195, serA, B7R87_RS09335, B7R87_RS03905, B7R87_RS01200, serC, WP_006347655.1, WP_006347754.1, WP_078902412.1, B7R87_RS24120, ilvA, tdh